ubiquinol-8 biosynthesis (eukaryotic) in Berryella intestinalis
Subsystem of 1531429.0 (lanl/friendlyNets), a genome-scale metabolic model of Berryella intestinalis. It holds 3 reactions.
The model file names no subsystems; reactions are grouped by the subsystem or pathway that their identifiers have in BiGG, VMH, KEGG or MetaCyc, so a group may be only a fragment of its pathway.

reaction | equation | compartment | EC | gene rule | PMID
rxn25474_c0: RXN-9277 | NADPH + O2 + H+ + 3-Octaprenyl-4-hydroxybenzoate → 3,4-dihydroxy-5-all-trans-octaprenylbenzoate + H2O + NADP | cytosol | 1.14.13.- | - | -
rxn22114_c0: 3-octaprenyl-4,5-dihydroxybenzoate methyltransferase | S-Adenosyl-L-methionine + 3,4-dihydroxy-5-all-trans-octaprenylbenzoate → S-Adenosyl-homocysteine + H+ + 3-(3,7,11,15,19,23-octamethyltetracosa-2,6,10,14,18,22-hexaenyl) -4-hydroxy-5-methoxy-benzoic acid | cytosol | 2.1.1.114 | - | -
rxn25479_c0: RXN-9283 | 3-(3,7,11,15,19,23-octamethyltetracosa-2,6,10,14,18,22-hexaenyl) -4-hydroxy-5-methoxy-benzoic acid + H+ → CO2 + 2-Octaprenyl-6-methoxyphenol | cytosol | 4.1.1.- | - | -